Lactobacillus salivarius GJ-24 (Tjmoutinho/Lactobacillus): Drug metabolism - cytochrome P450
Organism: Ligilactobacillus salivarius
3 reactions and 3 genes.
The model file names no subsystems; reactions are grouped by the subsystem or pathway that their identifiers have in BiGG, VMH, KEGG or MetaCyc, so a group may be only a fragment of its pathway.

1. 4-hydroxy-5-phenyltetrahydro-1,3-oxazin-2-one:NAD+ oxidoreductase (rxn11838_c), EC 1.1.1.1
   NAD + 4-Hydroxy-5-phenyltetrahydro-1,3-oxazin-2-one ⇌ NADH + H+ + 5-Phenyl-1,3-oxazinane-2,4-dione  (cytosol)
   Genes: 1041521_._3_._peg_._1712 or 1041521_._3_._peg_._1799 or 1041521_._3_._peg_._288

2. alcophosphamide:NAD+ oxidoreductase (rxn11809_c), EC 1.1.1.1
   NADH + H+ + Aldophosphamide ⇌ NAD + Alcophosphamide  (cytosol)
   Genes: 1041521_._3_._peg_._1712 or 1041521_._3_._peg_._1799 or 1041521_._3_._peg_._288

3. 2-phenyl-1,3-propanediol monocarbamate:NAD+ oxidoreductase (rxn11834_c), EC 1.1.1.1
   NAD + 2-Phenyl-1,3-propanediol monocarbamate ⇌ NADH + H+ + 3-Carbamoyl-2-phenylpropionaldehyde  (cytosol)
   Genes: 1041521_._3_._peg_._1712 or 1041521_._3_._peg_._1799 or 1041521_._3_._peg_._288

Genes: 1041521_._3_._peg_._1712, 1041521_._3_._peg_._1799, 1041521_._3_._peg_._288